Lactobacillus hokkaidonensis LOOC260 (Tjmoutinho/Lactobacillus): Retinol metabolism
Organism: Paucilactobacillus hokkaidonensis JCM 18461
4 reactions and 8 genes.
The model file names no subsystems; reactions are grouped by the subsystem or pathway that their identifiers have in BiGG, VMH, KEGG or MetaCyc, so a group may be only a fragment of its pathway.

1. Palmitoyl-CoA:retinol O-acyltransferase, EC 2.3.1.76
   Palmitoyl-CoA + Retinol ⇌ CoA + Retinol palmitate  (cytosol)
   Genes: 1193095_._6_._peg_._1582

2. Acyl-CoA:retinol O-acyltransferase, EC 2.3.1.76
   Retinol + Acyl-CoA ⇌ CoA + H+ + Retinyl ester  (cytosol)
   Genes: 1193095_._6_._peg_._1582

3. Retinol:NAD+ oxidoreductase, EC 1.1.1.1, 1.1.1.105
   NAD + Retinol ⇌ NADH + H+ + Retinal  (cytosol)
   Genes: 1193095_._6_._peg_._1740 or 1193095_._6_._peg_._1749 or 1193095_._6_._peg_._1971 or 1193095_._6_._peg_._2038 or 1193095_._6_._peg_._600 or 1193095_._6_._peg_._739 or 1193095_._6_._peg_._869

4. Palmitoyl-CoA:retinol O-acyltransferase, EC 2.3.1.76
   Palmitoyl-CoA + 11-cis-Retinol ⇌ CoA + 11-cis-Retinyl palmitate  (cytosol)
   Genes: 1193095_._6_._peg_._1582